Isoquinoline alkaloid biosynthesis in Marinobacter hydrocarbonoclasticus ATCC 49840
Subsystem of Path2Models BMID000000142542, a genome-scale metabolic model of Marinobacter hydrocarbonoclasticus ATCC 49840. It holds 2 reactions and 3 genes.
The model assigns no subsystems; reactions are grouped by the KEGG pathway of their KEGG reaction, so a group may be only a fragment of its pathway. Arrows are two-way because the pipeline did not curate directions.

1. L-tyrosine:2-oxoglutarate aminotransferase, EC 2.6.1.1, 2.6.1.5, 2.6.1.57, 2.6.1.9
   2-oxoglutarate + L-tyrosine zwitterion <=> 3-(4-hydroxyphenyl)pyruvate + L-glutamate  (intracellular)
   Genes: MARHY_RS10675 or MARHY_RS16190 or hisC or hisC
   KEGG R00734

2. L-Tyrosine:oxygen oxidoreductase (deaminating), EC 1.4.3.2
   H(+) + H2O + dioxygen + L-tyrosine zwitterion <=> H(+) + NH4(+) + 3-(4-hydroxyphenyl)pyruvate + hydrogen peroxide  (intracellular)
   Genes: MARHY_RS10675 or hisC or hisC or MARHY_RS16190
   KEGG R00729

Genes: MARHY_RS10675, MARHY_RS16190, hisC